Glycerolipid metabolism in Neisseria sicca
Subsystem of 490.6 (emmamglass/PATHGENN), a genome-scale metabolic model of Neisseria sicca. It holds 3 reactions and 5 genes.
The model file names no subsystems; reactions are grouped by the subsystem or pathway that their identifiers have in BiGG, VMH, KEGG or MetaCyc, so a group may be only a fragment of its pathway.
The model names genes by KEGG entries, such as nsi:A6J88_06175. These are probably homologs, not this organism's own genes.

- D-Glyceraldehyde + H2O + NAD → Glycerate + NADH + 2 H+ in the cytosol. D-Glyceraldehyde:Nad+ Oxidoreductase (EC 1.2.1.3), encoded by nsi:A6J88_06175.
- Diglucosyl-diacylglycerol + Phosphatidylglycerol ⇌ Glycerophosphoglycoglycerolipid + 1,2-Diacyl-sn-glycerol in the cytosol. Phosphatidylglycerol:Membrane-Derived-Oligosaccharide-D-Glucose Glycerophosphotransferase (EC 2.7.8.20), encoded by paeh:H70357_28730 or hsd:SD1D_2114.
- ATP + 1,2-Diacyl-sn-glycerol ⇌ ADP + H+ + 1,2-diacyl-sn-glycerol 3-phosphate in the cytosol. ATP:1,2-diacylglycerol 3-phosphotransferase (EC 2.7.1.107), encoded by nsi:A6J88_07155 or apr:Apre_0330.

Genes: nsi:A6J88_06175, paeh:H70357_28730, hsd:SD1D_2114, nsi:A6J88_07155, apr:Apre_0330